NbombycisCQ1 (maureencarey/paradigm): Lipids
Organism: an organism or community that the file does not name
12 reactions and 3 genes.
The model file names no subsystems; reactions are grouped by the subsystem or pathway that their identifiers have in BiGG, VMH, KEGG or MetaCyc, so a group may be only a fragment of its pathway.

- ATP + Coenzyme A + Fatty acid (Iso-C14:0) => AMP + Iso C140 CoA + Diphosphate in the cytosol. Fatty acid  CoA ligase  Iso C140, encoded by NBO_62gi001-t26_1-p1.
- ATP + Coenzyme A + Fatty acid (Anteiso-C15:0) => AMP + Anteiso C150 CoA + Diphosphate in the cytosol. Fatty acid  CoA ligase  anteiso C150, encoded by NBO_62gi001-t26_1-p1.
- ATP + Coenzyme A + Fatty acid (iso-C16:0) => AMP + Iso C160 CoA + Diphosphate in the cytosol. Fatty acid  CoA ligase  Iso C160, encoded by NBO_62gi001-t26_1-p1.
- ATP + Coenzyme A + Fatty acid (Iso-C17:0) => AMP + Iso C170 CoA + Diphosphate in the cytosol. Fatty acid  CoA ligase  Iso C170, encoded by NBO_62gi001-t26_1-p1.
- ATP + Coenzyme A + Fatty acid (Anteiso-C17:0) => AMP + Anteiso C170 CoA + Diphosphate in the cytosol. Fatty acid  CoA ligase  anteiso C170, encoded by NBO_62gi001-t26_1-p1.
- 0.01 1 2 diacyl sn glycerol 3 phosphate + CTP + H+ => 0.01 CDPdiacylglycerol B subtilis + Diphosphate in the cytosol. Phosphatidate cytidylyltransferase, encoded by NBO_52g0014-t26_1-p1.
- Acetyl-CoA + Decanoyl CoA => 3-Oxododecanoyl-CoA + Coenzyme A in the cytosol. Acetyl CoA C acyltransferase  decanoyl CoA (EC 2.3.1.16), encoded by NBO_511g0002-t26_1-p1.
- ATP + Coenzyme A + Fatty acid (Anteiso-C17:1) => AMP + Anteiso C171 CoA + Diphosphate in the cytosol. Fatty acid  CoA ligase  anteiso C171, encoded by NBO_62gi001-t26_1-p1.
- Acetyl-CoA + Dodecanoyl CoA n C120CoA => 3-Oxotetradecanoyl-CoA + Coenzyme A in the cytosol. Acetyl CoA C acyltransferase  dodecanoyl CoA, encoded by NBO_511g0002-t26_1-p1.
- ATP + Coenzyme A + Fatty acid (Iso-C16:1) => AMP + Iso C161 CoA + Diphosphate in the cytosol. Fatty acid  CoA ligase  Iso C161, encoded by NBO_62gi001-t26_1-p1.
- ATP + Coenzyme A + Fatty acid (Iso-C15:0) => AMP + Iso C150 CoA + Diphosphate in the cytosol. Fatty acid  CoA ligase  Iso C150, encoded by NBO_62gi001-t26_1-p1.
- ATP + Coenzyme A + Fatty acid (Iso-C17:1) => AMP + Iso C171 CoA + Diphosphate in the cytosol. Fatty acid  CoA ligase  Iso C171, encoded by NBO_62gi001-t26_1-p1.

Genes: NBO_62gi001-t26_1-p1, NBO_52g0014-t26_1-p1, NBO_511g0002-t26_1-p1